# Biosynthesis of nucleotide sugars - Stutzerimonas balearica
KEGG pathway pbm01250
Organism: Stutzerimonas balearica (Prokaryotes > Bacteria > other Gammaproteobacteria > Stutzerimonas)
Projected from a reference pathway through KEGG orthologs, so not all of it need apply to this organism.
Class: Pathway map

UDP-MurNAc biosynthesis, Fru-6P => UDP-MurNAc (module M00995, complete in this genome)
1) D-Fructose 6-phosphate => D-Glucosamine 6-phosphate. L-Glutamine + D-Fructose 6-phosphate <=> L-Glutamate + D-Glucosamine 6-phosphate (R00768, EC 2.6.1.16). Catalysed by glutamine---fructose-6-phosphate transaminase (isomerizing): CL52_20540.
2) D-Glucosamine 6-phosphate => alpha-D-Glucosamine 1-phosphate. alpha-D-Glucosamine 1-phosphate <=> D-Glucosamine 6-phosphate (R02060, EC 5.4.2.10). Catalysed by phosphoglucosamine mutase: glmM (CL52_04470).
3) alpha-D-Glucosamine 1-phosphate => N-Acetyl-alpha-D-glucosamine 1-phosphate. Acetyl-CoA + alpha-D-Glucosamine 1-phosphate <=> CoA + N-Acetyl-alpha-D-glucosamine 1-phosphate (R05332, EC 2.3.1.157). Catalysed by bifunctional UDP-N-acetylglucosamine pyrophosphorylase / glucosamine-1-phosphate N-acetyltransferase: glmU (CL52_20550).
4) N-Acetyl-alpha-D-glucosamine 1-phosphate => UDP-N-acetyl-alpha-D-glucosamine. UTP + N-Acetyl-alpha-D-glucosamine 1-phosphate <=> Diphosphate + UDP-N-acetyl-alpha-D-glucosamine (R00416, EC 2.7.7.23). Catalysed by bifunctional UDP-N-acetylglucosamine pyrophosphorylase / glucosamine-1-phosphate N-acetyltransferase: glmU.
5) UDP-N-acetyl-alpha-D-glucosamine => UDP-N-acetyl-3-(1-carboxyvinyl)-D-glucosamine. Phosphoenolpyruvate + UDP-N-acetyl-alpha-D-glucosamine <=> UDP-N-acetyl-3-(1-carboxyvinyl)-D-glucosamine + Orthophosphate (R00660, EC 2.5.1.7). Catalysed by UDP-N-acetylglucosamine 1-carboxyvinyltransferase: CL52_16140.
6) UDP-N-acetyl-3-(1-carboxyvinyl)-D-glucosamine => UDP-N-acetylmuramate. UDP-N-acetylmuramate + NAD+ <=> UDP-N-acetyl-3-(1-carboxyvinyl)-D-glucosamine + NADH + H+ (R03191, EC 1.3.1.98). Catalysed by UDP-N-acetylmuramate dehydrogenase: CL52_07260. Alternatively: UDP-N-acetylmuramate + NADP+ <=> UDP-N-acetyl-3-(1-carboxyvinyl)-D-glucosamine + NADPH + H+ (R03192, EC 1.3.1.98). Catalysed by UDP-N-acetylmuramate dehydrogenase: CL52_07260.

CMP-KDO biosynthesis, ribulose-5P => CMP-KDO (module M00063, complete in this genome)
1) D-Ribulose 5-phosphate => D-Arabinose 5-phosphate. D-Arabinose 5-phosphate <=> D-Ribulose 5-phosphate (R01530, EC 5.3.1.13). Catalysed by arabinose-5-phosphate isomerase: CL52_16180.
2) D-Arabinose 5-phosphate => 3-Deoxy-D-manno-octulosonate 8-phosphate. 3-Deoxy-D-manno-octulosonate 8-phosphate + Orthophosphate <=> Phosphoenolpyruvate + D-Arabinose 5-phosphate + H2O (R03254, EC 2.5.1.55). Catalysed by 2-dehydro-3-deoxyphosphooctonate aldolase (KDO 8-P synthase): CL52_12905.
3) 3-Deoxy-D-manno-octulosonate 8-phosphate => 3-Deoxy-D-manno-octulosonate. 3-Deoxy-D-manno-octulosonate 8-phosphate + H2O <=> 3-Deoxy-D-manno-octulosonate + Orthophosphate (R03350, EC 3.1.3.45). Catalysed by 3-deoxy-D-manno-octulosonate 8-phosphate phosphatase (KDO 8-P phosphatase): CL52_16185.
4) 3-Deoxy-D-manno-octulosonate => CMP-3-deoxy-D-manno-octulosonate. CTP + 3-Deoxy-D-manno-octulosonate <=> Diphosphate + CMP-3-deoxy-D-manno-octulosonate (R03351, EC 2.7.7.38). Catalysed by 3-deoxy-manno-octulosonate cytidylyltransferase (CMP-KDO synthetase): CL52_07250.

dTDP-L-Rha biosynthesis, Glc-1P => dTDP-L-Rha (module M00793, complete in this genome)
1) D-Glucose 1-phosphate => dTDP-glucose. dTTP + D-Glucose 1-phosphate <=> Diphosphate + dTDP-glucose (R02328, EC 2.7.7.24). Catalysed by glucose-1-phosphate thymidylyltransferase: CL52_20170.
2) dTDP-glucose => dTDP-4-oxo-6-deoxy-D-glucose. dTDP-glucose <=> dTDP-4-oxo-6-deoxy-D-glucose + H2O (R06513, EC 4.2.1.46). Catalysed by dTDP-glucose 4,6-dehydratase: CL52_20165.
3) dTDP-4-oxo-6-deoxy-D-glucose <=> dTDP-4-dehydro-beta-L-rhamnose (R06514, EC 5.1.3.13). Catalysed by dTDP-4-dehydrorhamnose 3,5-epimerase: CL52_20175.
4) dTDP-4-dehydro-beta-L-rhamnose => dTDP-L-rhamnose. dTDP-L-rhamnose + NADP+ <=> dTDP-4-dehydro-beta-L-rhamnose + NADPH + H+ (R02777, EC 1.1.1.133). Catalysed by dTDP-4-dehydrorhamnose reductase: CL52_04620, CL52_17540, CL52_20180.

UDP-MurNAc biosynthesis, anhMurNAc => UDP-MurNAc (module M00996, complete in this genome)
1) 1,6-Anhydro-N-acetyl-beta-muramate => N-Acetylmuramic acid 6-phosphate. ATP + 1,6-Anhydro-N-acetyl-beta-muramate + H2O <=> ADP + N-Acetylmuramic acid 6-phosphate (R12755, EC 2.7.1.170). Catalysed by anhydro-N-acetylmuramic acid kinase: CL52_17840.
2) N-Acetylmuramic acid 6-phosphate => N-Acetylmuramate. N-Acetylmuramic acid 6-phosphate + H2O <=> N-Acetylmuramate + Orthophosphate (R11785, EC 3.1.3.105). Catalysed by N-acetyl-D-muramate 6-phosphate phosphatase: CL52_07820.
3) N-Acetylmuramate => N-Acetylmuramic acid alpha-1-phosphate. N-Acetylmuramate + ATP <=> N-Acetylmuramic acid alpha-1-phosphate + ADP (R11024, EC 2.7.1.221). Catalysed by N-acetylmuramate 1-kinase: CL52_02850.
4) N-Acetylmuramic acid alpha-1-phosphate => UDP-N-acetylmuramate. N-Acetylmuramic acid alpha-1-phosphate + UTP <=> UDP-N-acetylmuramate + Diphosphate (R11025, EC 2.7.7.99). Catalysed by N-acetyl-alpha-D-muramate 1-phosphate uridylyltransferase: CL52_02855.

UDP-Glc biosynthesis, Glc => UDP-Glc (module M00549, complete in this genome)
1) alpha-D-Glucose => alpha-D-Glucose 6-phosphate. ATP + alpha-D-Glucose <=> ADP + alpha-D-Glucose 6-phosphate (R01786, EC 2.7.1.2). Catalysed by glucokinase: CL52_07750.
2) alpha-D-Glucose 6-phosphate => D-Glucose 1-phosphate. D-Glucose 1-phosphate <=> alpha-D-Glucose 6-phosphate (R00959, EC 5.4.2.2). Catalysed by phosphoglucomutase: CL52_00180; phosphomannomutase / phosphoglucomutase: CL52_02170.
3) D-Glucose 1-phosphate => UDP-glucose. UTP + D-Glucose 1-phosphate <=> Diphosphate + UDP-glucose (R00289, EC 2.7.7.9). Catalysed by UTP--glucose-1-phosphate uridylyltransferase: CL52_09030.

GDP-Man biosynthesis, Fru-6P => GDP-Man (module M01000, complete in this genome)
1) D-Fructose 6-phosphate <=> D-Mannose 6-phosphate. D-Mannose 6-phosphate <=> D-Fructose 6-phosphate (R00772, EC 5.3.1.8). Catalysed by mannose-1-phosphate guanylyltransferase / mannose-6-phosphate isomerase: cpsB (CL52_10740), CL52_15570.
2) D-Mannose 6-phosphate <=> D-Mannose 1-phosphate (R01818, EC 5.4.2.8). Catalysed by phosphomannomutase: CL52_10745; phosphomannomutase / phosphoglucomutase: CL52_02170.
3) D-Mannose 1-phosphate => GDP-mannose. GTP + D-Mannose 1-phosphate <=> Diphosphate + GDP-mannose (R00885, EC 2.7.7.13). Catalysed by mannose-1-phosphate guanylyltransferase / mannose-6-phosphate isomerase: cpsB, CL52_15570.

GDP-6-deoxy-Tal biosynthesis, GDP-Man => GDP-6-deoxy-Tal (module M01019, complete in this genome)
1) GDP-mannose => GDP-4-dehydro-6-deoxy-D-mannose. GDP-mannose <=> GDP-4-dehydro-6-deoxy-D-mannose + H2O (R00888, EC 4.2.1.47). Catalysed by GDPmannose 4,6-dehydratase: CL52_10715.
2) GDP-4-dehydro-6-deoxy-D-mannose => GDP-6-deoxy-D-talose. GDP-6-deoxy-D-talose + NAD+ <=> GDP-4-dehydro-6-deoxy-D-mannose + NADH + H+ (R03396, EC 1.1.1.135). Catalysed by GDP-6-deoxy-D-talose 4-dehydrogenase: CL52_10710. Alternatively: GDP-6-deoxy-D-talose + NADP+ <=> GDP-4-dehydro-6-deoxy-D-mannose + NADPH + H+ (R03398, EC 1.1.1.135). Catalysed by GDP-6-deoxy-D-talose 4-dehydrogenase: CL52_10710.

UDP-Galf biosynthesis, UDP-Glc => UDP-Galf (module M01004, complete in this genome)
1) UDP-glucose <=> UDP-alpha-D-galactose (R00291, EC 5.1.3.2). Catalysed by UDP-glucose 4-epimerase: CL52_00270, CL52_17535.
2) UDP-alpha-D-galactose <=> UDP-alpha-D-galactofuranose (R00505, EC 5.4.99.9). Catalysed by UDP-galactopyranose mutase: CL52_00280.

ADP-LDmanHep biosynthesis, sedoheptulose-7P => ADP-LDmanHep (module M00064, partly present)
1) Sedoheptulose 7-phosphate <=> D-glycero-beta-D-manno-Heptose 7-phosphate (R05645, EC 5.3.1.28). Catalysed by D-sedoheptulose 7-phosphate isomerase: CL52_16025.
2) D-glycero-beta-D-manno-Heptose 7-phosphate => D-glycero-beta-D-manno-Heptose 1,7-bisphosphate. ATP + D-glycero-beta-D-manno-Heptose 7-phosphate <=> ADP + D-glycero-beta-D-manno-Heptose 1,7-bisphosphate (R05646, EC 2.7.1.167). Catalysed by D-beta-D-heptose 7-phosphate kinase / D-beta-D-heptose 1-phosphate adenosyltransferase: CL52_18410.
3) D-glycero-beta-D-manno-Heptose 1,7-bisphosphate => D-glycero-beta-D-manno-Heptose 1-phosphate. D-glycero-beta-D-manno-Heptose 1,7-bisphosphate + H2O <=> D-glycero-beta-D-manno-Heptose 1-phosphate + Orthophosphate (R05647, EC 3.1.3.82). Catalysed by D-glycero-D-manno-heptose 1,7-bisphosphate phosphatase: CL52_00040.
4) D-glycero-beta-D-manno-Heptose 1-phosphate => ADP-D-glycero-beta-D-manno-heptose. ATP + D-glycero-beta-D-manno-Heptose 1-phosphate <=> Diphosphate + ADP-D-glycero-beta-D-manno-heptose (R05644, EC 2.7.7.70). Catalysed by D-beta-D-heptose 7-phosphate kinase / D-beta-D-heptose 1-phosphate adenosyltransferase: CL52_18410.
5) ADP-D-glycero-beta-D-manno-heptose => ADP-L-glycero-beta-D-manno-heptose. Reaction R05176. No gene is listed for this step.

GDP-DDmanHep biosynthesis, sedoheptulose-7P => GDP-DDmanHep (module M01028, partly present)
1) Sedoheptulose 7-phosphate <=> D-glycero-alpha-D-manno-Heptose 7-phosphate (R09769, EC 5.3.1.28). Catalysed by D-sedoheptulose 7-phosphate isomerase: CL52_16025.
2) D-glycero-alpha-D-manno-Heptose 7-phosphate => D-glycero-alpha-D-manno-Heptose 1,7-bisphosphate. Reaction R09770. No gene is listed for this step.
3) D-glycero-alpha-D-manno-Heptose 1,7-bisphosphate => D-glycero-alpha-D-manno-Heptose 1-phosphate. D-glycero-alpha-D-manno-Heptose 1,7-bisphosphate + H2O <=> D-glycero-alpha-D-manno-Heptose 1-phosphate + Orthophosphate (R09771, EC 3.1.3.83). Catalysed by D-glycero-D-manno-heptose 1,7-bisphosphate phosphatase: CL52_00040.
4) D-glycero-alpha-D-manno-Heptose 1-phosphate => GDP-D-glycero-alpha-D-manno-heptose. Reaction R09772. No gene is listed for this step.

Further reactions
- UDP-N-acetyl-alpha-D-glucosamine => UDP-2-acetamido-4-dehydro-2,6-dideoxyglucose. UDP-N-acetyl-alpha-D-glucosamine <=> UDP-2-acetamido-4-dehydro-2,6-dideoxyglucose + H2O (R10266, EC 4.2.1.135). Catalysed by UDP-N-acetylglucosamine 4,6-dehydratase: CL52_10685.
- CDP-4-dehydro-6-deoxy-D-glucose => CDP-4-dehydro-3,6-dideoxy-D-glucose. CDP-4-dehydro-3,6-dideoxy-D-glucose + NAD+ + H2O <=> CDP-4-dehydro-6-deoxy-D-glucose + NADH + H+ (R03391, EC 1.17.1.1). Catalysed by CDP-4-dehydro-6-deoxyglucose reductase, E3: CL52_02560.
- CDP-4-dehydro-6-deoxy-D-glucose => CDP-4-dehydro-3,6-dideoxy-D-glucose. CDP-4-dehydro-3,6-dideoxy-D-glucose + NADP+ + H2O <=> CDP-4-dehydro-6-deoxy-D-glucose + NADPH + H+ (R03392, EC 1.17.1.1). Catalysed by CDP-4-dehydro-6-deoxyglucose reductase, E3: CL52_02560.
- alpha-D-Glucose 6-phosphate <=> D-Fructose 6-phosphate (R13199, EC 5.3.1.9). Catalysed by glucose-6-phosphate isomerase: CL52_04555.
- UDP-L-arabinose <=> UDP-L-arabinofuranose (R09009, EC 5.4.99.9). Catalysed by UDP-galactopyranose mutase: CL52_00280.
- N-Acetyl-D-glucosamine => N-Acetyl-alpha-D-glucosamine 1-phosphate. N-Acetyl-D-glucosamine + ATP <=> N-Acetyl-alpha-D-glucosamine 1-phosphate + ADP (R08968, EC 2.7.1.162, 2.7.1.-). Catalysed by N-acetylmuramate 1-kinase: CL52_02850.

Modules complete in this genome
- CMP-KDO biosynthesis, ribulose-5P => CMP-KDO (M00063)
- UDP-Glc biosynthesis, Glc => UDP-Glc (M00549)
- dTDP-L-Rha biosynthesis, Glc-1P => dTDP-L-Rha (M00793)
- UDP-GlcNAc biosynthesis, prokaryotes, Fru-6P => UDP-GlcNAc (M00909)
- UDP-MurNAc biosynthesis, Fru-6P => UDP-MurNAc (M00995)
- UDP-MurNAc biosynthesis, anhMurNAc => UDP-MurNAc (M00996)
- UDP-Galf biosynthesis, UDP-Glc => UDP-Galf (M01004)
- GDP-Man biosynthesis, Fru-6P => GDP-Man (M01000)
- GDP-6-deoxy-Tal biosynthesis, GDP-Man => GDP-6-deoxy-Tal (M01019)
